iFLAV (SBGlab/iFLAV): Exchange and demand reactions
Organism: Pseudomonas putida KT2440
875 reactions.

Boundary reactions, cytosol, leaves the system: C100 Medium chain length aliphatic Polyhydroxyalkanote; C100 Medium chain length phenyl Polyhydroxyalkanoate; C101 Medium chain length aliphatic Polyhydroxyalkanote; C120 Medium chain length Polyhydroxyalkanoate; C121 Medium chain length Polylydroxyalkanoate; C121d5 Medium chain length Polyhydroxyalkanoate; C140 Medium chain length Polylydroxyalkanoate; C141 Medium chain length Polyhydroxyalkanoate; C141 Medium chain length Polyhydroxyalkanoate cis 5; C142 Medium chain length Polyhydroxyalkanoate; C40 Medium chain length aliphatic Polyhydroxyalcanoate; C40 Medium chain length acetylthio Polyhydroxyalkanoate; C40 Medium chain length phenyl Polyhydroxyalkanoate; C50 Medium chain length aliphatic Polyhydroxyalkanoate; C50 Medium chaing length phenyl Polyhydroxyalkanoate; C60 Medium chain length aliphatic Polyhydroxyalkanoate; C60 Medium chain length acetylthio Polyhydroxyalkanoate; C60 Medium chaing length phenyl Polyhydroxyalkanoate; C70 Medium chain length aliphatic Polyhydroxyalkanoate; C70 Medium chain length phenyl Polyhydroxyalkanoate; C80 Medium chain length aliphatic Polyhydroxyalkanoate; C80 Medium chain length phenyl Polyhydroxyalkanoate; C90 Medium chain length aliphatic Polyhydroxyalkanoate; C90 Medium chain length phenyl Polyhydroxyalkanoate; N acetylmuramate 6 phosphate; Polyphosphate 50; N Acetyl D glucosamine; 1 2 Dioxopropanoic acid; tripeptide derivated from pqq biosynthesis; Naringenin_chalcone; Trans_resveratrol; Pterostilbene; Naringenin; Apigenin; (2S)-eriodictyol; Cinnamaldehyde; 4-coumaraldehyde; Pinocembrin_chalcone; Tricoumaroyl_spermidine; Trans-5-O-(4-coumaroyl)shikimate; Trans-5-O-(4-coumaroyl)-D-quinate; Caffealdehyde; 5-O-caffeoylshikimate; 5-O-caffeoyl-D-quinate; Dihydro-4-coumaroyl-CoA; Phloretin; (2S)-pinocembrin; Luteolin; Chrysin; Isoliquiritigenin; (2S)-liquiritigenin; Myricetin; Laricitrin; Syringetin; Quercetin; 3'-O-methylquercetin; 3'-O-methylluteolin; (+)-dihydrokaempferol; (+)-dihydroquercetin; Kaempferol; (+)-dihydromyricetin; (+)-pinobanksin; Garbanzol; (2S)-dihydrotricetin; Galangin; Butein; Butin; (2R,3S,4S)-leucodelphinidin; (2R,3S,4S)-leucocyanidin; (2R,3S,4S)-leucopelargonidin; (+)-gallocatechin; (+)-catechin; (+)-afzelechin; Delphinidin; Cyanidin; Pelargonidin; (-)-epicatechin; (-)-epiafzelechin; (-)-epigallocatechin; Apiforol; Luteoforol; Fisetin; Resokaempferol; (2S)-sakuranetin; (2S)-hesperetin; Isosakuranetin; 6,7,4'-trihydroxyflavanone; 2,4',5,7-tetrahydroxyisoflavanone; 2,4',7-trihydroxyisoflavanone; 2,6,7,4'-tetrahydroxyisoflavanone; Genistein; Daidzein; Formononetin; Kaempferide; Acacetin; Biochanin_A; Tamarixetin; 2,7-dihydroxy-4'-methoxyisoflavanone; Genkwanin; Rhamnetin; 7-O-methylluteolin; 7-O-methylkaempferol; 7-O-methyldaidzein; 7-O-methylgenistein; 3S-(4-hydroxyphenyl)-3-hydroxy-propanoyl-CoA; 3-(4-hydroxyphenyl)-3-oxo-propanoyl-CoA_(4HPKP); 8-hydroxynaringenin; Phlorizin; Phloretin_4'-O-glucoside; Phloretin_4',4-O-diglucoside; Phloretin_2',4',4-O-triglucoside; Phloretin_6',4-O-diglucoside; Sophoricoside; Genistin; Genistein_4',7-O-diglucoside; Biochanin A 7-O-glucoside; Daidzein_4'-O-glucoside; Daidzin; Daidzein_4',7-O-diglucoside; Ononin; Apigenin_4'-O-glucoside; Cosmosin; Apigenin_4',7-O-diglucoside; Resveratrol_3-O-glucoside; Resveratrol_4'-O-glucoside; Resveratrol_3,5-O-diglucoside; Resveratrol_3,5,4'-O-triglucoside; Quercetin_3-O-glucoside; Kaempferol_3-O-glucoside; Myricetin_3-O-glucoside; Fisetin_3-O-glucoside; Isorhamnetin_3-O-glucoside; Luteolin_7-O-D-glucoside; Luteolin_4'-O-D-glucoside; Quercetin_3-O-rhamnoside; Kaempferol-3-O-alpha-L-rhamnopyranoside; 3-O-allosyl_quercetin; Myricetin_3-rhamnoside; Fisetin_3-O-rhamnoside; Quercetin_3-O-D-xylopyranoside; Quercetin_3-O-(4-amino-4,6-dideoxy-alpha-D-galactose); Quercetin_3-O-(3-amino-3,6-dideoxy-alpha-D-galactopyranose); Kaempferol_3-O-(4-amino-4,6-dideoxy-alpha-D-galactose); Kaempferol_3-O-(3-amino-3,6-dideoxy-alpha-D-galactopyranose); Naringenin 7-O-D-glucoside (prunin); Kaempferol_7-O-glucoside; Kaempferol_3,7-O-D-diglucoside; Quercetin_3,7-O-diglucoside; 8-Geranyl_daidzein; 6-Geranyl_naringenin.
Boundary reactions, cytosol, leaves the system: 7-O-Geranyl_naringenin; 7-O-Geranyl_apigenin; 6-Geranyl_apigenin; 7-O-Geranyl_genistein; 7-O-geranyl_daidzein; 4-Geranyl_resveratrol; 6-Dimethylallyl_naringenin; 2-Dimethylallyl_resveratrol; 8-Dimethylallyl naringenin (Sophoraflavanone B); 8-Dimethylallyl_liquiritigenin; 8-Dimethylallyl_hesperetin; Pelargonidin_3-O-glucoside; Cyanidin_3-O-glucoside; Eriodictyol_chalcone; (S)-dihydrodaidzein; (R)-dihydrodaidzein; (3R,4S)-tetrahydrodaidzein; (S)-Dihydrogenistein; (R)-Dihydrogenistein; 5-Hydroxy_equol; (3R,4S)-tetrahydrogenistein; Puerarin; Genistein_8-C-glucoside; 2-hydroxynaringenin; 2-hydroxyeriodictyol; Naringenin dibenzoylmethane tautomer (NDT); Eriodictyol dibenzoylmethane tautomer (EDT); Vitexin; Isovitexin; Orientin; Isoorientin; Scutellarein; Baicalein; Tilianin; Diosmetin; Norwogonin; Wogonin; Drupanin; 4-O-dimethylallyl-p-coumarate; 3'-dimethylallyl_resveratrol; 3'-Dimethylallyl_naringenin; 4'-O-Dimethylallyl_naringenin; 3'-Dimethylallyl_apigenin; 3'-Dimethylallyl_daidzein; Isowighteone; 4'-O-dimethylallyl_genistein; Quercetin 7-O-glucoside (Quercimeritrin); Naringenin_4'-O-glucoside; 8-Hydroxydaidzein; 6-Hydroxydaidzein; 3'-Hydroxygenistein_(Orobol); 3'-Hydroxydaidzein; 8-Hydroxydaidzein_7-O-glucoside; 8-Hydroxydaidzein_8-O-glucoside; Beta-d-mono-fructofuranosyl-(2,6)-puerarin; Catechin_4'-O-glucoside; Catechin_7-O-glucoside; Catechin_4',7-O-diglucoside; Naringenin chalcone 2'-O-glucoside; Eriodictyol chalcone 2'-O-glucoside; Eriodictyol_5-O-glucoside; Apigenin_5-O-glucoside; Naringenin_5-O-glucoside; Luteolin_5-O-glucoside; Kaempferol_5-O-glucoside; Quercetin_5-O-glucoside; Isoliquiritigenin_2'-O-glucoside; Neoisoliquiritin; Butein_2'-O-glucoside; Coreopsin; Tricetin; Tricin; Selgin; 3',4',5'-O-trimethyltricetin; Luteolin_3'-O-glucoside; Quercetin_3'-O-glucoside; Tricin_5-O-glucoside; Tricin_7-O-glucoside; Thermopsoside; Chrysoeriol_5-O-glucoside; Chrysoeriol_7-glucuronide; Chrysoeriol_5-glucuronide; Tricin_7-glucuronide; Tricin_5-glucuronide; Tricin_7-xyloside; Tricin_5-xyloside; Chrysoeriol_7-xyloside; Chrysoeriol_5-xyloside; Scutellarein_7-O-glucoside; Wogonin_7-O-glucoside; Oroxin_A; Hesperetin_7-O-glucoside; Pinocembrin_7-O-glucoside; Pinocembrin_5-O-glucoside; Eriodictyol_7-O-glucoside; Eriodictyol_4'-O-glucoside; Chrysin_7-O-glucoside; Chrysin_5-O-glucoside; Diosmetin_7-O-glucoside; Fisetin_7-O-glucoside; Fisetin_4'-O-glucoside; Quercetin_4'-O-glucoside; Myricetin_7-O-glucoside; Myricetin_4'-O-glucoside; Myricetin_5-O-glucoside; Dihydromyricetin_7-O-glucoside; Genistein_5-O-glucoside; Biochanin A 5-O-glucoside; Baicalein_5-O-glucoside; Quercetin_3,7-dirhamnoside; Quercetin_3-O-glucoside-7-O-rhamnoside; Galangin_7-O-glucoside; Myricetin_3'-O-glucoside; Peonidin_3-O-glucoside; Delphinidin_3-O-glucoside; Delphinidin_3,5-di-O-beta-D-glucoside; Cyanidin_3,5-di-O-beta-D-glucoside; Petunidin_3,5-diglucoside; Kaempferol_3-O-glucoside-7-O-rhamnoside; Kaempferol_3,7-dirhamnoside; Sorbifolin; Chrysin 7-methyl ether; Pilloin; Apigenin 7,4'-dimethyl ether; Carthamidin 7-methyl ether; Ladanein; Cirsimaritin; Salvigenin; Hispidulin; Pectolinarigenin; 2'-Hydroxybiochanin_A; 2'-Hydroxyformononetin; Calycosin; Pratensein; Calycosin_7-O-glucoside; Quercetin_3-O-sophoroside; Kaempferol_3-O-sophoroside; Naringenin_7-O-neohesperidoside; Hesperetin_7-O-neohesperidoside; Diosmetin_7-O-neohesperidoside; Luteolin_7-O-neohesperidoside; Cyanidin_3-O-sophoroside; Delphinidin_3-O-sophoroside; Pelargonidin_3-O-sophoroside; Cyanidin 3-glucoside 5-coumaroylglucoside; Delphinidin 3-glucoside 5-coumaroylglucoside; Pelargonidin 3-glucoside 5-coumaroylglucoside; Cyanidin 3-glucoside 5-caffeoylglucoside; Delphinidin 3-glucoside 5-caffeoylglucoside; Pelargonidin 3-glucoside 5-caffeoylglucoside.
Boundary reactions, cytosol, leaves the system: Cyanidin_3-(6'-malonylglucoside); Delphinidin_3-(6'-malonylglucoside); Pelargonidin_3-(6'-malonylglucoside); Shisonin; Cyanidin_3-(6'coumaroylglucoside); Cyanidin_3-(6'caffeoylglucoside); Bisdemalonylsalvianin; Pelargonidin_3-(6'coumaroylglucoside); Pelargonidin_3-(6'caffeoylglucoside); Delphinidin 3-O-beta-D-glucoside 5-O-(6-coumaroyl-beta-D-glucoside); Delphinidin_3-(6'coumaroylglucoside); Delphinidin_3-(6'caffeoylglucoside); Kaempferol_3-O-rutinoside; Quercetin_3-O-rutinoside; 8-hydroxysalvigenin; Pilosin; Nevadensin; Gardenin_B; Carthamidin; 6-hydroxyeriodyctiol; 3,4',5,6,7-pentahydroxyflavanone; Rhamnetin_3-sulfate; Isorhamnetin_3-sulfate; Quercetin_3-sulfate; Kaempferol_3-sulfate; Tamarixetin_3-sulfate; 3-O-methylkaempferol; 3,7-dimethylquercetin; 3-O-methylquercetin; 3,3'-dimethylquercetin; 3,3',5'-trimethylmyricetin; 3,3'-dimethylmyricetin; 3-O-methylmyricetin; Quercetagetin; 3,7-dimethylquercetagetin; 3-O-methylquercetagetin; Patuletin; Quercetagetin 3',6-dimethyl ether; Patuletin_3-sulfate; Quercetin_3,4'-bissulfate; Patuletin_3,4'-bissulfate; Kaempferol_3,4'-bissulfate; Isorhamnetin_3,4'-bissulfate; 2'-hydroxydaidzein; 2'-hydroxygenistein; 2',3'-dihydroxyformononetin; Albireodelphin; Delphinidin_3,3',5-tri-O-beta-D-glucoside; Malonylgenistin; Malonyldaidzin; Genistein_7-gentiobioside; Myricetin_3-gentiobioside; Luteolin_7-gentiobioside; Apigenin_7-gentiobioside; Quercetin_3-gentiobioside; Quercetin-3-gentiotrioside; Quercetin-3-gentiotetraside; Kaempferol_3-gentiobioside; 8-Dimethylallyl_pinocembrin; 8-Dimethylallyl_eriodictyol; 8-Dimethylallyl_isosakuranetin; 8-Dimethylallyl_dihydroquercetin; 8-Dimethylallyl_chrysin; 3'-Dimethylallyl_phloretin; Cannflavin_B; 6-Prenylapigenin; Cannflavin_A; Vestitone; 2'-hydroxy-2,3-dihydrodaidzein; Aureusidin; Naringenin chalcone 4'-O-glucoside; Aureusidin_6-O-glucoside; Sulfuretin; Sulfuretin_6-O-glucoside; (3R,4R)-7,2'-dihydroxy-4'-methoxyisoflavanol; (-)-medicarpin; (-)-vestitiol; 1-alpha-hydroxymedicarpin; Desmethyl_Icaritin; 8-prenylquercetin; 8-prenylmyricetin; Glepidotin_A; 8-prenylfisetin; 8-prenyldihydrokaempferol; Icaritin; Baohuoside_II; Baohuoside_I; Icariin; Desmethyl_Icariin; Desmethyl Icaritin 7-O-glucoside; Icaritin_7-O-glucoside; Kaempferol_7,4'-diglucoside; Kaempferol_3,7,4'-triglucoside; Baohuoside I 7-O-xyloside; Baohuoside II 7-O-xyloside; Desmethyl Icaritin 7-O-xyloside; Baohuoside I 7-O-N-acetylglucosaminoside; Baohuoside II 7-O-N-acetylglucosaminoside; Desmethyl Icaritin 7-O-N-acetylglucosaminoside; Desmethyl Icaritin 3-O-galactoside; Kaempferol_3-galactoside; Cyanidin_3-O-beta-D-galactoside; Cyanidin_3-xylogalactoside; Quercetin_3-galactoside; Myricetin_3-galactoside; Fisetin_3-galactoside; Galangin_3-galactoside; Isorhamnetin_3-galactoside; Cyanidin_3-O-beta-D-sambubioside; Delphinidin_3-O-beta-D-sambubioside; Pelargonidin_3-O-beta-D-sambubioside; Kaempferol_3-O-beta-D-sambubioside; Quercetin_3-O-beta-D-sambubioside; Kaempferol 3-rutinoside 1-2-xyloside; Wogonin_7-O-beta-D-glucuronate; Scutellarin; Baicalin; Cyanidin_3-O-beta-(2-O-beta-D-glucosyluronate)-beta-D-glucoside; Delphinidin_3-O-beta-(2-O-beta-D-glucosyluronate)-beta-D-glucoside; Cyanidin_3-O-beta-2'-O-beta-glucuronosyl-6'-O-malonylglucopyranoside; Homoeriodictyol; (+)-3'-methyltaxifolin; (-)-3'-methylcatechin; Desmethylxanthohumol; Xanthohumol; 8-hydroxykaempferol; Gossypetin; 8-methoxyquercetin; Gossypetin 3',8-dimethyl ether; Pinosylvin; Dihydroconiferyl_aldehyde; 5-hydroxy-coniferaldehyde; 5-hydroxy-coniferyl-alcohol; 5-hydroxyferulate; Coniferyl_aldehyde-4-O-beta-D-glucopyranoside; 4-O-beta-D-glucosyl-4-hydroxycinnamate; Cinnamoyl-beta-D-glucoside; Coniferin; Sinapate; Sinapaldehyde; 4-coumaryl_alcohol; sinapyl_alcohol; Caffeyl_alcohol; Coniferyl_acetate; Coumaryl_acetate; Isoeugenol; Eugenol; 1-O-sinapoyl-beta-D-glucose; Syringin; Bis-noryangonin.
Boundary reactions, cytosol, leaves the system: Resveratrol monomethyl ether; Trans-anol; Isomethyleugenol; Trans-anethole; Methyleugenol; Eriodictyol chalcone 4'-O-glucoside; Bracteatin_6-O-glucoside; Yangonin; Malonylshisonin; Monodemalonylsalvianin; Salvianin; 4-hydroxybenzalacetone; 4-coumaroyltriacetate; Apigenin_7-rhamnoside; Chrysin_7-rhamnoside; Luteolin_7-rhamnoside; Quercetin_7-rhamnoside; Myricetin_7-rhamnoside; Hesperetin_7-O-rhamnoside; Naringenin_7-O-rhamnoside; Trans resveratrol 5-O-rhamnoside; Phloretin_4’-O-rhamnoside; Kaempferol_3-O-arabinoside; Quercetin-3-O-arabinoside; Myricetin_3-arabinoside; Isorhamnetin_3-arabinoside; 4-Prenylresveratrol; Chiricanine_A; 3′-Dimethylallyl_isoliquiritigenin; 3′-Dimethylallylbutein; 6-Dimethylallyl-2′-hydroxygenistein; Artepillin_C; Baicalein 7-methyl ether; Glycitein; Oroxylin_A; Rhamnosylisoorientin; Maysin; (-)-epigallocatechin-3-O-gallate; (-)-gallocatechin-3-O-gallate; Alphitonin; Maesopsin; Amaronol_A; 3-Hydroxyphloretin; Davidigenin; 3-(4-hydroxy-3-methoxyphenyl)-1-(2,4,6-trihydroxy-phenyl)propan-1-one; 2-hydroxy-1-(2,4,6-trihydroxyphenyl)-3-(4-hydroxyphenyl)propan-1-one; 2-hydroxy-1-(2,4,6-trihydroxyphenyl)-3-(3,4-dihydroxyphenyl)propan-1-one; 6-Chlorochrysin; 8-Chlorochrysin; 6,8-Dichlorochrysin; 6-Bromochrysin; 8-Bromochrysin; Chloroluteolin; 6,8-Dichloroluteolin; 6-Bromoluteolin; 8-Bromoluteolin; Chloroapigenin; 6,8-Dichloroapigenin; 6-Bromoapigenin; 8-Bromoapigenin; Chlorotricin; Bromotricin; Chloroacacetin; 6,8-Dichloroacacetin; Bromoacacetin; 8-Chlorodaidzein; Bromodaidzein; 6-Chlorogenistein; 8-Chlorogenistein; 6,8-Dichlorogenistein; 6-Chlorobiochanin_A; 8-Chlorobiochanin_A; 6,8-Dichlorobiochanin_A; 6-Bromobiochanin_A; Chloroquercetin; Chlorofisetin; 6-Chlorohesperetin; 8-Chlorohesperetin; 6,8-Dichlorohesperetin; Bromohesperetin; Pinostrobin; 7-O-methylhesperetin; Wighteone; Wighteone_7-O-glucoside.
Boundary reactions, extracellular space, leaves the system: 1 2 Diacyl sn glycerol dihexadecanoyl n C160; 1 2 Diacyl sn glycerol dioctadecanoyl n C180; 1 3 Diaminopropane; 1 5 Diaminopentane; 1 Acyl sn glycerol hexadecanoate; 1 Acyl sn glycerol octadecanoate; 1 Acyl sn glycerol nC181d9; 1 Acyl sn glycerol nC182d9d12; 2 5 diketo D gluconate; meso 2 6 Diaminoheptanedioate; 2 Aminoethyl phosphonate; 2 Dehydro 3 deoxy D gluconate; 2 Dehydro D gluconate; N 2 methyl 3 5 dinitrophenyl 4 methyl 3 5 dinitroaniline; 3 4 Dihydroxybenzoate; 3 4 Dihydroxy trans cinnamate; 3 4 Dihydroxy L phenylalanine; N N bis 3 5 dinitrotolyl amine; 3 Hydroxy 4 acetylthiobutanoic acid; 3 Methylbutanoic acid; 3_Oxoadipate; 4_Aminobutanoate; 4_Hydroxybenzoate; cis 4 Hydroxy D proline; trans 4 Hydroxy L proline; 5_Aminopentanoate; 5_Methylcytosine; 5_Oxoproline; 6 acetylthiohexanoic acid; 6_Hydroxynicotinate; D_methionine; L alanine L glutamate; N_Carbamoylputrescine; R 3 Hydroxy 4Z decenic acid; R 3 Hydroxy 4 acetylthiobutanoic acid; R 3 Hydroxy 6acetylthiohexanoic acid; R 3 hydroxy cis myristol 7 en; R 3 hydroxydecanoic acid; R 3 Hydroxydodecanoic 5 en acid; R 3 Hydroxydodecanoic 6 en acid; R 3 Hydroxydodecanoic acid; R 3 Hydroxyhexadecanoic acid; R 3 hydroxyheptanoic acid; R 3 hydroxyhexanoic acid; R 3 hydroxynonanoic acid; R 3 hydroxyoctanoic acid; R 3 Hydroxyphenylbutanoic acid; R 3 Hydroxy 10 phenyldecanoic acid; R 3 Hydroxy 7 phenylheptanoic acid; R 3 Hydroxy 6 phenylhexanoic acid; R 3 Hydroxy 9 phenylnonanoic acid; R 3 Hydroxy 8 phenyloctanoic acid; R 3 Hydroxy 5 phenylpentanoic acic; R 3 Hydroxypentanoic acid; R 3 hydroxy 5Z 8Z tetradecedienic acid; R 3 hydroxy 5Z tetradecenic acid; R 3 Hydroxytetradecanoic acid; trans 4 Hydroxycinnamate; Acetate; Acetoacetate; Acetaldehyde; cis_Aconitate; O Acetyl L serine; R Acetoin; Adenine; Adenosine; Adenosylcobalamin; silver; Agmatine; 2_Oxoglutarate; beta_Alanine; D_Alanine; L_Alanine; D Alanyl D alanine; L_alaninylhistidine; L_alaninylleucine; L_alaninylthreonine; L_alaninyltryptophan; alginate 1 units of acetylated D mannuronate and 4 units of L guluronate; alginate 2 units of acetylated D mannuronate and 3 units of L guluronate; alginate 3 units of acetylated D mannuronate and 2 units of L guluronate; alginate 4 units of acetylated D mannuronate and one unit of L guluronate; Alginate 5 units of D mannuronate completelly acetylated; Allantoin; Ampicillin; aerobactin minus Fe3; Aerobactin; D_Arginine; L_Arginine; D_Asparagine; L_Asparagine; arsenite; arsenate; L_Aspartate; beta alanyl L alanine; beta alanyl beta alanine; beta alanyl L glycine; beta alanyl L leucine; beta_Alaninamide; R 3 Hydroxybutanoate; Biliverdin; R R 2 3 Butanediol; Biotin; butanesulfonate; Benzoate; L_Carnosine; Catechol; Cobinamide; Cob I alamin; Cadmium; cellulose n4 repeating units; Cys_Gly; Choline; Choline_sulfate; chorismate; trans_Cinnamate; Citrate; Chloramphenicol; carboxymycobactin T R8 carbon final carbon is carboxyl group; Carbon_monoxide; Coniferol; Creatine; L_Carnitine; chromite_CrO2; chromate_CrO4; Creatinine; Cytosine; Cu; Hydrogen_cyanide; D_Cysteine; L_Cysteine; 1 2 Diacyl sn glycerol nC181d9; 1 2 Diacyl sn glycerol nC182d9d12; Decanoate n C100; Dodecanoate n C120; 1 4 Diguanidinobutane; dimmer of D mannuronate; N N Dimethylglycine; Dimethyl_sulfone; Dopamine; L_Ectoine; Enterochelin; Ethanolamine; ethanesulfonate; Ethanol; Formaldehyde; iron III chelated carboxymycobactin T R8 carbon final carbon is carboxyl group; Fe3; Fe III dicitrate; Iron III chelated mycobactin T.
Boundary reactions, extracellular space, leaves the system: Ferrypyoverdine; Ferrypyoverdine p putida KT2440 specific; Ferrichrome; Ferrichrome minus Fe III; Fe_enterobactin; ferroxamine; ferroxamine minus Fe 3; Ferulate; Formate; D_Fructose; Fumarate; Gallic_acid; D_Galactarate; D_Galacturonate; D_Gluconate; D_Glucarate; D_Glucuronate; L_Glutamine; L_Glutamate; Glutarate; Glycine; D_Glyceraldehyde; Glycine_betaine; R Glycerate; Glycerol; Glycolate; Glycol; L_glycinylglutamine; L_glycinylglutamate; Glycylglycine; L_Glycinylmethionine; Glycyl L phenylalanin; L_glycinylserine; Guanine; Guanidinoacetate; delta Guanidinovaleric acid; Hydrogen_peroxide; Hydrogen_sulfide; L_Homocysteine; Hexadecanoate n C160; Hexadecenoate n C161; Hg2; Homogentisate; L_Histidine; L_histidinylglycine; L_histidinylhistidine; L_Homoserine; heptanoate; Hexanoate n C60; Hypoxanthine; Isocitrate; L_Isoleucine; Indole 3 acetate; Indole; Inosine; Isethionic_acid; D_Lactate; L_Lactate; D_Leucine; L_Leucine; leucyl_leucine; linoleic acid all cis C182 n 6; Lipopolysacharide LPS from P putida KT2440; D_Lysine; L_Lysine; m_Xylene; D_Malate; L_Malate; D_Mannose; D_Mannuronate; mycobactin_T; Methanol; L_Methionine; S Methyl L methionine; methanesulfonate; Nicotinate; Nitrite; Nitrate; Nitric_oxide; Nonanoate; o_methyltoluene; Oxaloacetate; octadecanoate n C180; octadecenoate n C181; octanoate n C80; D_Ornithine; Ornithine; Orotate; Oxalate; 2_Oxoarginine; p_methyltoluene; Phenylacetic_acid; Phenylacetaldehyde; Pb2; Phenylethylalcohol; Phenethylamine; pentanesulfonate; D_Phenylalanine; L_Phenylalanine; 10 Phenyldecanoic acid; 7 Phenylheptanoic acid; 6 Phenylhexanoic acid; Protoheme; 9 Phenylnonanoic acid; 8 Phenyloctanoic acid; 5 phenylvaleric acid; Phenylpyruvate; R_pantothenate; Propionate n C30; Diphosphate; beta 1 4 glycosidic 1 beta D mannuronic 4 L guluronic acid; beta 1 4 glycosidic 2 beta D mannuronic 3 L guluronic acid; beta 1 4 glycosidic 3 beta D mannuronic 2 L guluronic acid; beta 1 4 glycosidic 4 beta D mannuronic 1 L guluronic acid; Prealginate KT2440 beta 1 4 linked copolymers of b L guluronic acid 5 units; D_Proline; L_Proline; L_Prolinylglycine; Pentanoate; Putrescine; petroselaidic_acid; Pyridoxamine; Pyoverdine; Pyoverdine p putida specific; Pyruvate; Quinate; D_Ribose; antimonite_SbO3; D_Serine; L_Serine; Siroheme; Shikimate; sulfur_dioxide; Sulfite; Spermidine; Succinate; sulfoacetate; Triacylglycerol hexadecanoate; Triacylglycerol octadecanoate; Triacylglycerol nC181d9; Triacylglycerol nC182d9d12; Taurine; Thiocyanate; L_Threonine; Thymine; trimmer of D mannuronate; 2 4 6 Trinitrotoluene; Toluene; L_Tryptophan; Thiosulfate.
Boundary reactions, extracellular space, leaves the system: tetradecanoate n C140; tetradecenoate n C141; tetracycline; D_Tyrosine; L_Tyrosine; Uracil; Urea; Uridine; vaccenic_acid; D_Valine; L_Valine; Vanillin; Vanillate; Xanthine.
Boundary reactions, extracellular space, both ways: Calcium; Chloride; CO2; Co2; Cu2; Fe2; D_Glucose; H2O; H; Bicarbonate; potassium; magnesium; Mn2; Molybdate; Sodium; Ammonium; nickel; O2; Phosphate; Selenate; Sulfate; tungstate; Zinc.
Boundary reactions, cytosol, both ways: Pre existent Polyhydroxyalkanoate granule.
Boundary reactions, cytosol, enters the system: Peptide pqqA from Pseudomonas putida MWTKPAYTDLRIGFEVTMYFANR.
Boundary reactions, extracellular space, enters the system: Bromide; Sucrose.